Pathway: Ribosome - Klebsiella sp. PCX
KEGG pathway klx03010
Organism: Klebsiella sp. PCX (Prokaryotes > Bacteria > Enterobacteria > Klebsiella)
Genes are placed on KEGG's reference pathway by orthology. The organism may not use every step.
Only part of this genome's gene assignments is listed here.
Class: Genetic Information Processing > Translation

Genes
  rplA (GQR96_01060): large subunit ribosomal protein L1 [K02863]
  rplJ (GQR96_01065): large subunit ribosomal protein L10 [K02864]
  rplK (GQR96_01055): large subunit ribosomal protein L11 [K02867]
  rplN (GQR96_22645): large subunit ribosomal protein L14 [K02874]
  rplO (GQR96_22600): large subunit ribosomal protein L15 [K02876]
  rplP (GQR96_22660): large subunit ribosomal protein L16 [K02878]
  rplQ (GQR96_22565): large subunit ribosomal protein L17 [K02879]
  rplR (GQR96_22615): large subunit ribosomal protein L18 [K02881]
  rplT (GQR96_14490): large subunit ribosomal protein L20 [K02887]
  rplU (GQR96_22025): large subunit ribosomal protein L21 [K02888]
  rplV (GQR96_22670): large subunit ribosomal protein L22 [K02890]
  rplW (GQR96_22685): large subunit ribosomal protein L23 [K02892]
  rplX (GQR96_22640): large subunit ribosomal protein L24 [K02895]
  rplY (GQR96_17050): large subunit ribosomal protein L25 [K02897]
  rpmA (GQR96_22020): large subunit ribosomal protein L27 [K02899]
  rpmB (GQR96_24020): large subunit ribosomal protein L28 [K02902]
  rpmC (GQR96_22655): large subunit ribosomal protein L29 [K02904]
  rplC (GQR96_22695): large subunit ribosomal protein L3 [K02906]
  rpmD (GQR96_22605): large subunit ribosomal protein L30 [K02907]
  rpmF (GQR96_09130): large subunit ribosomal protein L32 [K02911]
  rpmG (GQR96_24015): large subunit ribosomal protein L33 [K02913]
  rpmH (GQR96_24620): large subunit ribosomal protein L34 [K02914]
  rpmI (GQR96_14495): large subunit ribosomal protein L35 [K02916]
  ykgO (GQR96_05690): large subunit ribosomal protein L36 [K02919]
  rpmJ (GQR96_22590): large subunit ribosomal protein L36 [K02919]
  rplE (GQR96_22635): large subunit ribosomal protein L5 [K02931]
  rplL (GQR96_01070): large subunit ribosomal protein L7/L12 [K02935]
  rplI (GQR96_02180): large subunit ribosomal protein L9 [K02939]
  rpsA (GQR96_08380): small subunit ribosomal protein S1 [K02945]
  rpsK (GQR96_22580): small subunit ribosomal protein S11 [K02948]
  rpsL (GQR96_22735): small subunit ribosomal protein S12 [K02950]
  rpsM (GQR96_22585): small subunit ribosomal protein S13 [K02952]
  rpsN (GQR96_22630): small subunit ribosomal protein S14 [K02954]
  rpsO (GQR96_21910): small subunit ribosomal protein S15 [K02956]
  rpsP (GQR96_18580): small subunit ribosomal protein S16 [K02959]
  rpsQ (GQR96_22650): small subunit ribosomal protein S17 [K02961]
  rpsR (GQR96_02175): small subunit ribosomal protein S18 [K02963]
  rpsS (GQR96_22675): small subunit ribosomal protein S19 [K02965]
  rpsB (GQR96_04395): small subunit ribosomal protein S2 [K02967]
  rpsU (GQR96_21400): small subunit ribosomal protein S21 [K02970]
  rpsC (GQR96_22665): small subunit ribosomal protein S3 [K02982]
  rpsD (GQR96_22575): small subunit ribosomal protein S4 [K02986]
  rpsE (GQR96_22610): small subunit ribosomal protein S5 [K02988]
  rpsF (GQR96_02165): small subunit ribosomal protein S6 [K02990]
  rpsG (GQR96_22730): small subunit ribosomal protein S7 [K02992]
  rpsH (GQR96_22625): small subunit ribosomal protein S8 [K02994]
  rpsI (GQR96_22220): small subunit ribosomal protein S9 [K02996]
